Pathway: Biosynthesis of amino acids - Synechocystis sp. PCC 7338
KEGG pathway synh01230
Organism: Synechocystis sp. PCC 7338 (Prokaryotes > Bacteria > Cyanobacteriota > Synechocystis)
Derived from the reference map by orthology, which does not show that the pathway is active here.
Only part of this genome's gene assignments is listed here.
Class: Pathway map

Valine/isoleucine biosynthesis, pyruvate => valine / 2-oxobutanoate => isoleucine (module M00019, complete in this genome):
1. Pyruvate => (S)-2-Acetolactate. (S)-2-Acetolactate + CO2 <=> 2 Pyruvate (R00226, EC 2.2.1.6). Catalysed by acetolactate synthase I/II/III large subunit: HTZ78_10125; acetolactate synthase I/III small subunit: ilvN (HTZ78_08275).
2. (S)-2-Acetolactate <=> 3-Hydroxy-3-methyl-2-oxobutanoic acid (R05071, EC 1.1.1.86). Catalysed by ketol-acid reductoisomerase: ilvC (HTZ78_08000).
3. 3-Hydroxy-3-methyl-2-oxobutanoic acid => (R)-2,3-Dihydroxy-3-methylbutanoate. (R)-2,3-Dihydroxy-3-methylbutanoate + NADP+ <=> 3-Hydroxy-3-methyl-2-oxobutanoic acid + NADPH + H+ (R04440, EC 1.1.1.86). Catalysed by ketol-acid reductoisomerase: ilvC.
  Alternative to steps 2-3: (S)-2-Acetolactate => (R)-2,3-Dihydroxy-3-methylbutanoate. (R)-2,3-Dihydroxy-3-methylbutanoate + NADP+ <=> (S)-2-Acetolactate + NADPH + H+ (R04439, EC 1.1.1.86). Catalysed by ketol-acid reductoisomerase: ilvC.
4. (R)-2,3-Dihydroxy-3-methylbutanoate => 3-Methyl-2-oxobutanoic acid. (R)-2,3-Dihydroxy-3-methylbutanoate <=> 3-Methyl-2-oxobutanoic acid + H2O (R04441, EC 4.2.1.9). Catalysed by dihydroxy-acid dehydratase: ilvD (HTZ78_11395).
5. 3-Methyl-2-oxobutanoic acid <=> L-Valine. L-Valine + 2-Oxoglutarate <=> 3-Methyl-2-oxobutanoic acid + L-Glutamate (R01214, EC 2.6.1.42). Catalysed by branched-chain amino acid aminotransferase: HTZ78_09930.
6. New starting compound: 2-Oxobutanoate => (S)-2-Aceto-2-hydroxybutanoate. Pyruvate + 2-Oxobutanoate <=> (S)-2-Aceto-2-hydroxybutanoate + CO2 (R08648, EC 2.2.1.6). Catalysed by acetolactate synthase I/II/III large subunit: HTZ78_10125; acetolactate synthase I/III small subunit: ilvN.
7. (S)-2-Aceto-2-hydroxybutanoate <=> (R)-3-Hydroxy-3-methyl-2-oxopentanoate (R05069, EC 1.1.1.86). Catalysed by ketol-acid reductoisomerase: ilvC.
8. (R)-3-Hydroxy-3-methyl-2-oxopentanoate => (R)-2,3-Dihydroxy-3-methylpentanoate. (R)-2,3-Dihydroxy-3-methylpentanoate + NADP+ <=> (R)-3-Hydroxy-3-methyl-2-oxopentanoate + NADPH + H+ (R05068, EC 1.1.1.86). Catalysed by ketol-acid reductoisomerase: ilvC.
9. (R)-2,3-Dihydroxy-3-methylpentanoate => (S)-3-Methyl-2-oxopentanoic acid. (R)-2,3-Dihydroxy-3-methylpentanoate <=> (S)-3-Methyl-2-oxopentanoic acid + H2O (R05070, EC 4.2.1.9). Catalysed by dihydroxy-acid dehydratase: ilvD.
10. (S)-3-Methyl-2-oxopentanoic acid <=> L-Isoleucine. L-Isoleucine + 2-Oxoglutarate <=> (S)-3-Methyl-2-oxopentanoic acid + L-Glutamate (R02199, EC 2.6.1.42). Catalysed by branched-chain amino acid aminotransferase: HTZ78_09930.

Tryptophan biosynthesis, chorismate => tryptophan (module M00023, complete in this genome):
1. Chorismate => Anthranilate. Chorismate + Ammonia <=> Anthranilate + Pyruvate + H2O (R00985, EC 4.1.3.27). Catalysed by anthranilate synthase component I: trpE (HTZ78_05700); anthranilate synthase component II: HTZ78_08295. Alternatively: Chorismate + L-Glutamine <=> Anthranilate + Pyruvate + L-Glutamate (R00986, EC 4.1.3.27). Catalysed by anthranilate synthase component I: trpE; anthranilate synthase component II: HTZ78_08295.
2. Anthranilate => N-(5-Phospho-D-ribosyl)anthranilate. Reaction R01073.
3. N-(5-Phospho-D-ribosyl)anthranilate => 1-(2-Carboxyphenylamino)-1-deoxy-D-ribulose 5-phosphate. Reaction R03509.
4. 1-(2-Carboxyphenylamino)-1-deoxy-D-ribulose 5-phosphate => Indoleglycerol phosphate. 1-(2-Carboxyphenylamino)-1-deoxy-D-ribulose 5-phosphate <=> Indoleglycerol phosphate + CO2 + H2O (R03508, EC 4.1.1.48). Catalysed by indole-3-glycerol phosphate synthase: trpC (HTZ78_17115).
5. Indoleglycerol phosphate => L-Tryptophan. L-Serine + Indoleglycerol phosphate <=> L-Tryptophan + D-Glyceraldehyde 3-phosphate + H2O (R02722, EC 4.2.1.20). Catalysed by tryptophan synthase alpha chain: trpA (HTZ78_04005); tryptophan synthase beta chain: trpB (HTZ78_09255).

Ornithine biosynthesis, glutamate => ornithine (module M00028, complete in this genome):
1. L-Glutamate => N-Acetyl-L-glutamate. Acetyl-CoA + L-Glutamate <=> CoA + N-Acetyl-L-glutamate (R00259, EC 2.3.1.1). Catalysed by glutamate N-acetyltransferase / amino-acid N-acetyltransferase: argJ (HTZ78_15500).
2. N-Acetyl-L-glutamate => N-Acetyl-L-glutamate 5-phosphate. ATP + N-Acetyl-L-glutamate <=> ADP + N-Acetyl-L-glutamate 5-phosphate (R02649, EC 2.7.2.8). Catalysed by acetylglutamate kinase: argB (HTZ78_11685).
3. N-Acetyl-L-glutamate 5-phosphate => N-Acetyl-L-glutamate 5-semialdehyde. N-Acetyl-L-glutamate 5-semialdehyde + Orthophosphate + NADP+ <=> N-Acetyl-L-glutamate 5-phosphate + NADPH + H+ (R03443, EC 1.2.1.38). Catalysed by N-acetyl-gamma-glutamyl-phosphate reductase: HTZ78_03175.
4. N-Acetyl-L-glutamate 5-semialdehyde => N-Acetylornithine. Reaction R02283.
5. N-Acetylornithine => L-Ornithine. N-Acetylornithine + L-Glutamate <=> L-Ornithine + N-Acetyl-L-glutamate (R02282, EC 2.3.1.35). Catalysed by glutamate N-acetyltransferase / amino-acid N-acetyltransferase: argJ.

Pentose phosphate pathway, non-oxidative phase, fructose-6P => ribose-5P (module M00007, complete in this genome):
1. D-Fructose 6-phosphate + D-Glyceraldehyde 3-phosphate <=> D-Erythrose 4-phosphate + D-Xylulose 5-phosphate (R01067, EC 2.2.1.1). Catalysed by transketolase: tkt (HTZ78_10470).
2. D-Erythrose 4-phosphate + D-Fructose 6-phosphate <=> Sedoheptulose 7-phosphate + D-Glyceraldehyde 3-phosphate. Sedoheptulose 7-phosphate + D-Glyceraldehyde 3-phosphate <=> D-Erythrose 4-phosphate + D-Fructose 6-phosphate (R08575, EC 2.2.1.2). Catalysed by transaldolase: HTZ78_00150.
3. Sedoheptulose 7-phosphate + D-Glyceraldehyde 3-phosphate <=> D-Ribose 5-phosphate + D-Xylulose 5-phosphate (R01641, EC 2.2.1.1). Catalysed by transketolase: tkt.
4. D-Xylulose 5-phosphate <=> D-Ribulose 5-phosphate. Reaction R01529.
5. D-Ribulose 5-phosphate <=> D-Ribose 5-phosphate. D-Ribose 5-phosphate <=> D-Ribulose 5-phosphate (R01056, EC 5.3.1.6). Catalysed by ribose 5-phosphate isomerase A: rpiA (HTZ78_02340).

Arginine biosynthesis, ornithine => arginine (module M00844, complete in this genome):
1. Carbamoyl phosphate + L-Ornithine => L-Citrulline. Carbamoyl phosphate + L-Ornithine <=> Orthophosphate + L-Citrulline (R01398, EC 2.1.3.3). Catalysed by ornithine carbamoyltransferase: argF (HTZ78_17030).
2. L-Citrulline + L-Aspartate => N-(L-Arginino)succinate. ATP + L-Citrulline + L-Aspartate <=> AMP + Diphosphate + N-(L-Arginino)succinate (R01954, EC 6.3.4.5). Catalysed by argininosuccinate synthase: argG (HTZ78_03555).
3. N-(L-Arginino)succinate => L-Arginine + Fumarate. N-(L-Arginino)succinate <=> Fumarate + L-Arginine (R01086, EC 4.3.2.1). Catalysed by argininosuccinate lyase: argH (HTZ78_01410).

Proline biosynthesis, glutamate => proline (module M00015, complete in this genome):
1. L-Glutamate => L-Glutamyl 5-phosphate. ATP + L-Glutamate <=> ADP + L-Glutamyl 5-phosphate (R00239, EC 2.7.2.11). Catalysed by glutamate 5-kinase: proB (HTZ78_05490).
2. L-Glutamyl 5-phosphate => L-Glutamate 5-semialdehyde. Reaction R03313.
3. L-Glutamate 5-semialdehyde => (S)-1-Pyrroline-5-carboxylate. L-Glutamate 5-semialdehyde <=> (S)-1-Pyrroline-5-carboxylate + H2O (R03314). Non-enzymatic.
4. (S)-1-Pyrroline-5-carboxylate => L-Proline. L-Proline + NADP+ <=> (S)-1-Pyrroline-5-carboxylate + NADPH + H+ (R01251, EC 1.5.1.2). Catalysed by pyrroline-5-carboxylate reductase: proC (HTZ78_07905).

Histidine biosynthesis, PRPP => histidine (module M00026, partly present):
1. 5-Phospho-alpha-D-ribose 1-diphosphate => 1-(5-Phospho-D-ribosyl)-ATP. Reaction R01071.
2. 1-(5-Phospho-D-ribosyl)-ATP => Phosphoribosyl-AMP. 1-(5-Phospho-D-ribosyl)-ATP + H2O <=> Phosphoribosyl-AMP + Diphosphate (R04035, EC 3.6.1.31). Catalysed by phosphoribosyl-AMP cyclohydrolase / phosphoribosyl-ATP pyrophosphohydrolase: HTZ78_06405.
3. Phosphoribosyl-AMP => 5-(5-Phospho-D-ribosylaminoformimino)-1-(5-phosphoribosyl)-imidazole-4-carboxamide. Phosphoribosyl-AMP + H2O <=> 5-(5-Phospho-D-ribosylaminoformimino)-1-(5-phosphoribosyl)-imidazole-4-carboxamide (R04037, EC 3.5.4.19). Catalysed by phosphoribosyl-AMP cyclohydrolase / phosphoribosyl-ATP pyrophosphohydrolase: HTZ78_06405.
4. 5-(5-Phospho-D-ribosylaminoformimino)-1-(5-phosphoribosyl)-imidazole-4-carboxamide <=> N-(5'-Phospho-D-1'-ribulosylformimino)-5-amino-1-(5''-phospho-D-ribosyl)-4-imidazolecarboxamide (R04640, EC 5.3.1.16). Catalysed by phosphoribosylformimino-5-aminoimidazole carboxamide ribotide isomerase: hisA (HTZ78_07990).
5. N-(5'-Phospho-D-1'-ribulosylformimino)-5-amino-1-(5''-phospho-D-ribosyl)-4-imidazolecarboxamide => D-erythro-1-(Imidazol-4-yl)glycerol 3-phosphate. N-(5'-Phospho-D-1'-ribulosylformimino)-5-amino-1-(5''-phospho-D-ribosyl)-4-imidazolecarboxamide + L-Glutamine <=> D-erythro-1-(Imidazol-4-yl)glycerol 3-phosphate + 1-(5'-Phosphoribosyl)-5-amino-4-imidazolecarboxamide + L-Glutamate (R04558, EC 4.3.2.10). Catalysed by imidazole glycerol-phosphate synthase subunit HisF: hisF (HTZ78_10510); imidazole glycerol-phosphate synthase subunit HisH: hisH (HTZ78_03170).
6. D-erythro-1-(Imidazol-4-yl)glycerol 3-phosphate => 3-(Imidazol-4-yl)-2-oxopropyl phosphate. D-erythro-1-(Imidazol-4-yl)glycerol 3-phosphate <=> 3-(Imidazol-4-yl)-2-oxopropyl phosphate + H2O (R03457, EC 4.2.1.19). Catalysed by imidazoleglycerol-phosphate dehydratase: hisB (HTZ78_03105).
7. 3-(Imidazol-4-yl)-2-oxopropyl phosphate => L-Histidinol phosphate. L-Histidinol phosphate + 2-Oxoglutarate <=> 3-(Imidazol-4-yl)-2-oxopropyl phosphate + L-Glutamate (R03243, EC 2.6.1.9). Catalysed by histidinol-phosphate aminotransferase: hisC (HTZ78_10665).
8. L-Histidinol phosphate => L-Histidinol. Reaction R03013.
9. L-Histidinol => L-Histidinal. Reaction R03012.
10. L-Histidinal => L-Histidine. Reaction R01163.

Shikimate pathway, phosphoenolpyruvate + erythrose-4P => chorismate (module M00022, partly present):
1. Phosphoenolpyruvate + D-Erythrose 4-phosphate => 2-Dehydro-3-deoxy-D-arabino-heptonate 7-phosphate. Phosphoenolpyruvate + D-Erythrose 4-phosphate + H2O <=> 2-Dehydro-3-deoxy-D-arabino-heptonate 7-phosphate + Orthophosphate (R01826, EC 2.5.1.54). Catalysed by 3-deoxy-7-phosphoheptulonate synthase: aroF (HTZ78_04065).
2. 2-Dehydro-3-deoxy-D-arabino-heptonate 7-phosphate => 3-Dehydroquinate. Reaction R03083.
3. 3-Dehydroquinate => 3-Dehydroshikimate. 3-Dehydroquinate <=> 3-Dehydroshikimate + H2O (R03084, EC 4.2.1.10). Catalysed by 3-dehydroquinate dehydratase II: aroQ (HTZ78_12275).
4. 3-Dehydroshikimate => Shikimate. Reaction R02413.
5. Shikimate => Shikimate 3-phosphate. Reaction R02412.
6. Shikimate 3-phosphate => 5-O-(1-Carboxyvinyl)-3-phosphoshikimate. Phosphoenolpyruvate + Shikimate 3-phosphate <=> Orthophosphate + 5-O-(1-Carboxyvinyl)-3-phosphoshikimate (R03460, EC 2.5.1.19). Catalysed by 3-phosphoshikimate 1-carboxyvinyltransferase: aroA (HTZ78_08940).
7. 5-O-(1-Carboxyvinyl)-3-phosphoshikimate => Chorismate. 5-O-(1-Carboxyvinyl)-3-phosphoshikimate <=> Chorismate + Orthophosphate (R01714, EC 4.2.3.5). Catalysed by chorismate synthase: aroC (HTZ78_12775).

Phenylalanine biosynthesis, chorismate => phenylpyruvate => phenylalanine (module M00024, partly present):
1. Chorismate <=> Prephenate (R01715, EC 5.4.99.5). Catalysed by chorismate mutase: aroH (HTZ78_04640).
2. Prephenate => Phenylpyruvate. Prephenate <=> Phenylpyruvate + H2O + CO2 (R01373, EC 4.2.1.51). Catalysed by prephenate dehydratase: pheA (HTZ78_00205).
3. Phenylpyruvate => L-Phenylalanine. L-Phenylalanine + 2-Oxoglutarate <=> Phenylpyruvate + L-Glutamate (R00694, EC 2.6.1.9). Catalysed by histidinol-phosphate aminotransferase: hisC.

Isoleucine biosynthesis, pyruvate => 2-oxobutanoate (module M00535, partly present):
1. Pyruvate => (R)-2-Methylmalate. Reaction R07399.
2. (R)-2-Methylmalate => 2-Methylmaleate. (R)-2-Methylmalate <=> 2-Methylmaleate + H2O (R03896, EC 4.2.1.35). Catalysed by 3-isopropylmalate/(R)-2-methylmalate dehydratase large subunit: leuC (HTZ78_06795); 3-isopropylmalate/(R)-2-methylmalate dehydratase small subunit: leuD (HTZ78_11175).
3. 2-Methylmaleate => D-erythro-3-Methylmalate. 2-Methylmaleate + H2O <=> D-erythro-3-Methylmalate (R03898, EC 4.2.1.35). Catalysed by 3-isopropylmalate/(R)-2-methylmalate dehydratase large subunit: leuC; 3-isopropylmalate/(R)-2-methylmalate dehydratase small subunit: leuD.
4. D-erythro-3-Methylmalate => 2-Oxobutanoate. 2-Oxobutanoate + CO2 + NADH + H+ <=> D-erythro-3-Methylmalate + NAD+ (R00994, EC 1.1.1.85). Catalysed by 3-isopropylmalate dehydrogenase: leuB (HTZ78_00715).

Further reactions:
  L-Aspartate 4-semialdehyde => (2S,4S)-4-Hydroxy-2,3,4,5-tetrahydrodipicolinate. L-Aspartate 4-semialdehyde + Pyruvate <=> (2S,4S)-4-Hydroxy-2,3,4,5-tetrahydrodipicolinate + H2O (R10147, EC 4.3.3.7). Catalysed by 4-hydroxy-tetrahydrodipicolinate synthase: dapA (HTZ78_17160).
  meso-2,6-Diaminoheptanedioate => L-Lysine. meso-2,6-Diaminoheptanedioate <=> L-Lysine + CO2 (R00451, EC 4.1.1.20). Catalysed by diaminopimelate decarboxylase: lysA (HTZ78_09285).
  L-Homocysteine => L-Methionine. 5-Methyltetrahydrofolate + L-Homocysteine <=> Tetrahydrofolate + L-Methionine (R00946, EC 2.1.1.13). Catalysed by 5-methyltetrahydrofolate--homocysteine methyltransferase: metH (HTZ78_02215).
  D-Glyceraldehyde 3-phosphate <=> 3-Phospho-D-glyceroyl phosphate. D-Glyceraldehyde 3-phosphate + Orthophosphate + NAD+ <=> 3-Phospho-D-glyceroyl phosphate + NADH + H+ (R01061, EC 1.2.1.12). Catalysed by glyceraldehyde 3-phosphate dehydrogenase (phosphorylating): gap (HTZ78_15025).
  2-Phospho-D-glycerate <=> Phosphoenolpyruvate. 2-Phospho-D-glycerate <=> Phosphoenolpyruvate + H2O (R00658, EC 4.2.1.11). Catalysed by enolase 1/2/3: eno (HTZ78_06855).
  Phosphoenolpyruvate => Pyruvate. ATP + Pyruvate <=> ADP + Phosphoenolpyruvate (R00200, EC 2.7.1.40). Catalysed by pyruvate kinase: pyk (HTZ78_04605), pyk (HTZ78_13485).
  L-Threonine => 2-Oxobutanoate. L-Threonine <=> 2-Oxobutanoate + Ammonia (R00996, EC 4.3.1.19). Catalysed by threonine dehydratase: ilvA (HTZ78_13325).
  O-Phospho-L-homoserine => L-Threonine. O-Phospho-L-homoserine + H2O <=> L-Threonine + Orthophosphate (R01466, EC 4.2.3.1). Catalysed by threonine synthase: HTZ78_12125.
  D-Fructose 1,6-bisphosphate <=> D-Glyceraldehyde 3-phosphate. D-Fructose 1,6-bisphosphate <=> Glycerone phosphate + D-Glyceraldehyde 3-phosphate (R01068, EC 4.1.2.13). Catalysed by fructose-bisphosphate aldolase, class II: fba (HTZ78_02905).
  3-(4-Hydroxyphenyl)pyruvate => L-Tyrosine. L-Tyrosine + 2-Oxoglutarate <=> 3-(4-Hydroxyphenyl)pyruvate + L-Glutamate (R00734, EC 2.6.1.9). Catalysed by histidinol-phosphate aminotransferase: hisC.
  Citrate <=> Isocitrate (R01324, EC 4.2.1.3). Catalysed by aconitate hydratase 2 / 2-methylisocitrate dehydratase: acnB (HTZ78_07870).
  L-Arogenate => L-Phenylalanine. L-Arogenate <=> L-Phenylalanine + H2O + CO2 (R00691, EC 4.2.1.51). Catalysed by prephenate dehydratase: pheA.
  L-Serine => O-Acetyl-L-serine. L-Serine + Acetyl-CoA <=> O-Acetyl-L-serine + CoA (R00586, EC 2.3.1.30). Catalysed by serine O-acetyltransferase: cysE (HTZ78_11995).
  3-Methyl-2-oxobutanoic acid => alpha-Isopropylmalate. alpha-Isopropylmalate + CoA <=> Acetyl-CoA + 3-Methyl-2-oxobutanoic acid + H2O (R01213, EC 2.3.3.13). Catalysed by 2-isopropylmalate synthase: HTZ78_10815.
  alpha-Isopropylmalate => (2R,3S)-3-Isopropylmalate. (2R,3S)-3-Isopropylmalate <=> alpha-Isopropylmalate (R10170, EC 4.2.1.33). Catalysed by 3-isopropylmalate/(R)-2-methylmalate dehydratase large subunit: leuC; 3-isopropylmalate/(R)-2-methylmalate dehydratase small subunit: leuD.
  (2R,3S)-3-Isopropylmalate => 4-Methyl-2-oxopentanoate. (2R,3S)-3-Isopropylmalate + NAD+ <=> 4-Methyl-2-oxopentanoate + CO2 + NADH + H+ (R10052, EC 1.1.1.85). Catalysed by 3-isopropylmalate dehydrogenase: leuB.
  L-Glutamine => L-Glutamate. 2 L-Glutamate + NADP+ <=> L-Glutamine + 2-Oxoglutarate + NADPH + H+ (R00114, EC 1.4.1.13). Catalysed by glutamate synthase (NADPH) small chain: gltD (HTZ78_17245).
  L-Serine => Pyruvate. L-Serine <=> Pyruvate + Ammonia (R00220, EC 4.3.1.19). Catalysed by threonine dehydratase: ilvA.
  (S)-1-Pyrroline-5-carboxylate => L-Proline. L-Proline + NAD+ <=> (S)-1-Pyrroline-5-carboxylate + NADH + H+ (R01248, EC 1.5.1.2). Catalysed by pyrroline-5-carboxylate reductase: proC.
  L-Leucine <=> 4-Methyl-2-oxopentanoate. L-Leucine + 2-Oxoglutarate <=> 4-Methyl-2-oxopentanoate + L-Glutamate (R01090, EC 2.6.1.42). Catalysed by branched-chain amino acid aminotransferase: HTZ78_09930.

Modules complete in this genome:
  Lysine biosynthesis, DAP aminotransferase pathway, aspartate => lysine (M00527)
  Valine/isoleucine biosynthesis, pyruvate => valine / 2-oxobutanoate => isoleucine (M00019)
  Cysteine biosynthesis, serine => cysteine (M00021)
  Tryptophan biosynthesis, chorismate => tryptophan (M00023)
  Ornithine biosynthesis, glutamate => ornithine (M00028)
  Citrate cycle, first carbon oxidation, oxaloacetate => 2-oxoglutarate (M00010)
  Glycolysis, core module involving three-carbon compounds (M00002)
  Pentose phosphate pathway, non-oxidative phase, fructose-6P => ribose-5P (M00007)
  Proline biosynthesis, glutamate => proline (M00015)
  Isoleucine biosynthesis, threonine => 2-oxobutanoate => isoleucine (M00570)
  Leucine biosynthesis, 2-oxoisovalerate => 2-oxoisocaproate (M00432)
  Arginine biosynthesis, ornithine => arginine (M00844)
